One subsystem of Fragaria_vesca_SEED_model (dengxiao01/model_contorl), a genome-scale metabolic model of Fragaria vesca: 3 reactions and 4 genes.
The model file names no subsystems; reactions are grouped by the subsystem or pathway that their identifiers have in BiGG, VMH, KEGG or MetaCyc, so a group may be only a fragment of its pathway.

1. RXN-9673, EC 6.2.1.3
   ATP + CoA + Linoleate -> PPi + AMP + Linoleoyl-CoA  (stroma_0)
   Genes: mrna15543.1-v1.0-hybrid or mrna22539.1-v1.0-hybrid or mrna32090.1-v1.0-hybrid or mrna11172.1-v1.0-hybrid

2. RXN-9673, EC 6.2.1.3
   ATP + CoA + Linoleate -> PPi + AMP + Linoleoyl-CoA  (endoplasmic_Reticulum_0)
   Genes: mrna15543.1-v1.0-hybrid or mrna22539.1-v1.0-hybrid or mrna32090.1-v1.0-hybrid or mrna11172.1-v1.0-hybrid

3. RXN-9673, EC 6.2.1.3
   ATP + CoA + Linoleate -> PPi + AMP + Linoleoyl-CoA  (peroxisome_0)
   Genes: mrna15543.1-v1.0-hybrid or mrna22539.1-v1.0-hybrid or mrna32090.1-v1.0-hybrid or mrna11172.1-v1.0-hybrid

Genes: mrna15543.1-v1.0-hybrid, mrna22539.1-v1.0-hybrid, mrna32090.1-v1.0-hybrid, mrna11172.1-v1.0-hybrid

Subsystem: gamma-linolenate biosynthesis II (animals)